Pathway: Streptomycin biosynthesis - Streptomyces sp. TN58
KEGG pathway sttn00521
Organism: Streptomyces sp. TN58 (Prokaryotes > Bacteria > Actinomycetota > Streptomyces)
Genes are placed on KEGG's reference pathway by orthology. The organism may not use every step.
Class: Metabolism > Biosynthesis of other secondary metabolites

Streptomycin is an aminocyclitol-aminoglycoside antibiotic produced by Streptomyces griseus. Streptomycin consists of aminocyclitol (streptidine), 6-deoxyhexose (streptose), and N-methyl-L-glucosamine moieties, which are formed by independent biosynthetic pathways. All of the moieties are derived from D-glucose. The streptidine moiety is synthesized via myo-inositol, which is then oxidized at C-1 and transaminated to give scyllo-inosamine. After phosphorylation, the compound is transamidinated by arginine. The same procedure is repeated at the C-3 position. The streptose moiety is made from D-glucose via a dTDP-glucose pathway. The exact biosynthetic route for the N-methyl-L-glucosamine moiety is unknown, though the biosynthetic gene cluster have been proposed.

[dTDP-L-Rha biosynthesis, Glc-1P => dTDP-L-Rha (module M00793, complete in this genome)]
1) D-Glucose 1-phosphate => dTDP-glucose. dTTP + D-Glucose 1-phosphate <=> Diphosphate + dTDP-glucose (R02328, EC 2.7.7.24). Catalysed by glucose-1-phosphate thymidylyltransferase: BSL84_19905.
2) dTDP-glucose => dTDP-4-oxo-6-deoxy-D-glucose. dTDP-glucose <=> dTDP-4-oxo-6-deoxy-D-glucose + H2O (R06513, EC 4.2.1.46). Catalysed by dTDP-glucose 4,6-dehydratase: BSL84_19910, BSL84_25525.
3) dTDP-4-oxo-6-deoxy-D-glucose <=> dTDP-4-dehydro-beta-L-rhamnose (R06514, EC 5.1.3.13). Catalysed by dTDP-4-dehydrorhamnose 3,5-epimerase: BSL84_19900.
4) dTDP-4-dehydro-beta-L-rhamnose => dTDP-L-rhamnose. dTDP-L-rhamnose + NADP+ <=> dTDP-4-dehydro-beta-L-rhamnose + NADPH + H+ (R02777, EC 1.1.1.133). Catalysed by dTDP-4-dehydrorhamnose reductase: BSL84_19915.

[Further reactions]
D-Glucose 6-phosphate <=> 1D-myo-Inositol 3-phosphate (R07324, EC 5.5.1.4). Catalysed by myo-inositol-1-phosphate synthase: BSL84_17970.
1D-myo-Inositol 3-phosphate => myo-Inositol. 1D-myo-Inositol 3-phosphate + H2O <=> myo-Inositol + Orthophosphate (R01187, EC 3.1.3.25). Catalysed by myo-inositol-1(or 4)-monophosphatase: BSL84_25280.
myo-Inositol => 2,4,6/3,5-Pentahydroxycyclohexanone. myo-Inositol + NAD+ <=> 2,4,6/3,5-Pentahydroxycyclohexanone + NADH + H+ (R01183, EC 1.1.1.18). Catalysed by myo-inositol 2-dehydrogenase / D-chiro-inositol 1-dehydrogenase: BSL84_11810, BSL84_27190.
D-Glucose => D-Glucose 6-phosphate. ATP + D-Glucose <=> ADP + D-Glucose 6-phosphate (R00299, EC 2.7.1.2). Catalysed by glucokinase: BSL84_09350, BSL84_15065, BSL84_24770, BSL84_27210.

[Compounds on the reference map, across all species]
D-Glucose; D-Glucose 6-phosphate; D-Glucose 1-phosphate; myo-Inositol; Streptomycin; dTDP-4-dehydro-beta-L-rhamnose; 2,4,6/3,5-Pentahydroxycyclohexanone; dTDP-glucose; Streptidine 6-phosphate; Streptomycin 6-phosphate; 1-Amino-1-deoxy-scyllo-inositol; Dihydrostreptomycin 6-phosphate; 1-Amino-1-deoxy-scyllo-inositol 4-phosphate; 1-Guanidino-1-deoxy-scyllo-inositol 4-phosphate; 1D-1-Guanidino-3-amino-1,3-dideoxy-scyllo-inositol; dTDP-L-rhamnose; dTDP-L-dihydrostreptose; 1D-myo-Inositol 3-phosphate; 1-Guanidino-1-deoxy-scyllo-inositol; 1D-1-Guanidino-1-deoxy-3-dehydro-scyllo-inositol; O-(1->4)-alpha-L-Dihydrostreptosyl-streptidine 6-phosphate; NDP-N-methyl-L-glucosamine; N1-Amidinostreptamine 6-phosphate; dTDP-4-oxo-6-deoxy-D-glucose

[Modules complete in this genome]
dTDP-L-Rha biosynthesis, Glc-1P => dTDP-L-Rha (M00793)

[Related pathways]
Polyketide sugar unit biosynthesis
